One subsystem of AGORA2 Salmonella enterica subsp enterica serovar Hadar str 2012K 0272, a genome-scale metabolic model of Salmonella enterica subsp enterica serovar Hadar str 2012K 0272, version 2.01: 4 reactions and 4 genes.

1. NADH:hydroxylamine oxidoreductase
   H2O + NAD+ + Ammonium <=> 2 H+ + Hydroxylamine + NADH  (cytosol)
   Genes: L092_RS0109055 or WP_000458785.1

2. nitric oxide dioxygenase, EC 1.14.12.17
   NADH + 2 Nitric oxide + 2 O2 => H+ + NAD+ + 2 Nitrate  (cytosol)
   Genes: 1328328.3.3605_88.peg

3. nitric oxide dioxygenase, EC 1.14.12.17
   NADPH + 2 Nitric oxide + 2 O2 => H+ + NADP+ + 2 Nitrate  (cytosol)
   Genes: 1328328.3.3605_88.peg

4. Ureidoglycolate hydrolase, EC 3.5.3.19
   H2O + 2 H+ + (-)-Ureidoglycolate => CO2 + glyoxylate + 2 Ammonium  (cytosol)
   Genes: L092_RS0123095

Subsystem: Nitrogen metabolism